Ubiquinone and other terpenoid-quinone biosynthesis in Enterococcus faecalis ATCC 10100
Subsystem of AGORA2 Enterococcus faecalis ATCC 10100, a genome-scale metabolic model of Enterococcus faecalis ATCC 10100, version 2.01. It holds 25 reactions and 13 genes.

- chorismate → 4-hydroxybenzoate + Pyruvate in the cytosol. Chorismate pyruvate lyase (EC 4.1.3.40), no gene assigned.
- 4-hydroxybenzoate + all-trans-Octaprenyl diphosphate → 3-Octaprenyl-4-hydroxybenzoate + Diphosphate in the cytosol. Hydroxybenzoate octaprenyltransferase (EC 2.5.1.39), no gene assigned.
- 3-Octaprenyl-4-hydroxybenzoate + proton → 2-Octaprenylphenol + Carbon dioxide in the cytosol. Octaprenyl-hydroxybenzoate decarboxylase (EC 4.1.1.-), encoded by WP_002355939.1.
- 2-Octaprenylphenol + 2 ATP + 3 Water + Nicotinamide adenine dinucleotide → 2-Octaprenyl-6-hydroxyphenol + 2 ADP + 3 proton + Nicotinamide adenine dinucleotide - reduced + 2 hydrogenphosphate in the cytosol. 2-Octaprenylphenol hydroxylase (anaerobic), no gene assigned.
- 2-Octaprenyl-6-hydroxyphenol + S-Adenosyl-L-methionine → 2-Octaprenyl-6-methoxyphenol + S-Adenosyl-L-homocysteine + proton in the cytosol. 2-octaprenyl-6-hydroxyphenol methylase (EC 2.1.1.222, 2.1.1.64), no gene assigned.
- 2-Octaprenyl-6-methoxyphenol + 2 ATP + 3 Water + Nicotinamide adenine dinucleotide → 2-Octaprenyl-6-methoxy-1,4-benzoquinol + 2 ADP + 3 proton + Nicotinamide adenine dinucleotide - reduced + 2 hydrogenphosphate in the cytosol. 2-octaprenyl-6-methoxyphenol hydroxylase (anaerobic) (EC 1.14.13.-), no gene assigned.
- 2-Octaprenyl-6-methoxy-1,4-benzoquinol + S-Adenosyl-L-methionine → 2-Octaprenyl-3-methyl-6-methoxy- 1,4-benzoquinol + S-Adenosyl-L-homocysteine + proton in the cytosol. 2-Octaprenyl-6-methoxy-benzoquinol methylase (EC 2.1.1.201), no gene assigned.
- 2-Octaprenyl-3-methyl-6-methoxy- 1,4-benzoquinol + 2 ATP + 3 Water + Nicotinamide adenine dinucleotide → 2-Octaprenyl-3-methyl-5-hydroxy-6-methoxy-1,4-benzoquinol + 2 ADP + 3 proton + Nicotinamide adenine dinucleotide - reduced + 2 hydrogenphosphate in the cytosol. 2-Octaprenyl-3-methyl-6-methoxy-1,4-benzoquinol hydroxylase (anaerobic) (EC 1.14.13.-), no gene assigned.
- 2-Octaprenyl-3-methyl-5-hydroxy-6-methoxy-1,4-benzoquinol + S-Adenosyl-L-methionine → S-Adenosyl-L-homocysteine + proton + Ubiquinol-8 in the cytosol. 3-Dimethylubiquinonol 3-methyltransferase (EC 2.1.1.64), no gene assigned.
- S-Adenosyl-L-homocysteine + Menaquinol 7 + Nicotinamide adenine dinucleotide phosphate → 2-Demethylmenaquinone 7 + S-Adenosyl-L-methionine + Nicotinamide adenine dinucleotide phosphate - reduced in the cytosol. S-adenosylmethione,2-demthylmenaquinone methyltransferase (menaquinone 7), no gene assigned.
- 2-Demethylmenaquinone 7 + Carbon dioxide + Nicotinamide adenine dinucleotide - reduced + Diphosphate → 1,4-Dihydroxy-2-naphthoate + all-trans-Heptaprenyl diphosphate + Nicotinamide adenine dinucleotide in the cytosol. 1,4-dihydroxy-2-naphthoate polyprenyltransferase (EC 2.5.1.74), no gene assigned.
- 1,4-Dihydroxy-2-naphthoate + Phytyl diphosphate ⇌ Carbon dioxide + Demethylphylloquinone + proton + Diphosphate in the cytosol. 1,4-dihydroxy-2-naphthoate octaprenyltransferase (EC 2.5.1.74), encoded by WP_002360016.1.
- 1,4-Dihydroxy-2-naphthoate + all-trans-Octaprenyl diphosphate → 2-Demethylmenaquinone 8 + Carbon dioxide + proton + Diphosphate in the cytosol. 1,4-dihydroxy-2-naphthoate octaprenyltransferase, encoded by 1169312.3.1907.peg or 1169312.3.2852.peg.
- 2-Demethylmenaquinone 8 + S-Adenosyl-L-methionine ⇌ S-Adenosyl-L-homocysteine + proton + Menaquinone 8 in the cytosol. S-adenosylmethione:2-demthylmenaquinone methyltransferase (menaquinone 8), no gene assigned.
- 1,4-Dihydroxy-2-naphthoate + proton + all-trans-Octaprenyl diphosphate → 2-Demethylmenaquinol 8 + Carbon dioxide + Diphosphate in the cytosol. 1,4-dihydroxy-2-naphthoate octaprenyltransferase (EC 2.5.1.74), encoded by WP_002360016.1.
- 2-Demethylmenaquinol 8 + S-Adenosyl-L-methionine → S-Adenosyl-L-homocysteine + proton + Menaquinol 8 in the cytosol. S-adenosylmethione:2-demthylmenaquinole methyltransferase (menaquinone 8) (EC 2.1.1.163), no gene assigned.
- 2-Oxoglutarate + proton + Isochorismate ⇌ 2-Succinyl-6-hydroxy-2,4-cyclohexadiene-1-carboxylate + Carbon dioxide + Pyruvate in the cytosol. 2 succinyl 6 hydroxy 2 4 cyclohexadiene 1 carboxylate synthase (EC 4.2.99.20, 2.2.1.9), no gene assigned.
- 2-Succinyl-6-hydroxy-2,4-cyclohexadiene-1-carboxylate → Water + o-Succinylbenzoate in the cytosol. O-succinylbenzoate-CoA synthase (EC 4.2.1.-), encoded by 1169312.3.384.peg or 1169312.3.812.peg.
- ATP + Coenzyme A + o-Succinylbenzoate → AMP + Diphosphate + O-Succinylbenzoyl-CoA in the cytosol. o-succinylbenzoate-CoA ligase (EC 6.2.1.26), encoded by 1169312.3.380.peg.
- proton + O-Succinylbenzoyl-CoA → 1,4-Dihydroxy-2-naphthoyl-CoA + Water in the cytosol. 1,4-dihydroxy-2-naphthoyl-CoA synthase, encoded by WOW_RS05375.
- 1,4-Dihydroxy-2-naphthoyl-CoA + Water → Coenzyme A + 1,4-Dihydroxy-2-naphthoate + proton in the cytosol. 1,4-dihydroxy-2-naphthoyl-CoA hydrolase, encoded by 1169312.3.378.peg.
- O-Succinylbenzoyl-CoA → Coenzyme A + 1,4-Dihydroxy-2-naphthoate in the cytosol. naphthoate synthase (EC 4.1.3.36), encoded by 1169312.3.379.peg.
- chorismate ⇌ Isochorismate in the cytosol. isochorismate synthase (EC 5.4.99.6), encoded by 1169312.3.381.peg.
- 2-Oxoglutarate + proton + Isochorismate → 2-Succinyl-5-enolpyruvyl-6-hydroxy-3-cyclohexene-1-carboxylate + Carbon dioxide in the cytosol. 2-succinyl-5-enolpyruvyl-6-hydroxy-3-cyclohexene-1-carboxylic-acid synthase (EC 2.2.1.9), encoded by 1169312.3.382.peg.
- 2-Succinyl-5-enolpyruvyl-6-hydroxy-3-cyclohexene-1-carboxylate → 2-Succinyl-6-hydroxy-2,4-cyclohexadiene-1-carboxylate + Pyruvate in the cytosol. 2-succinyl-6-hydroxy-2,4-cyclohexadiene-1-carboxylate synthase (EC 4.2.99.20), encoded by 1169312.3.383.peg.

Genes: WP_002360016.1, 1169312.3.1907.peg, 1169312.3.2852.peg, WOW_RS05375, 1169312.3.381.peg, 1169312.3.378.peg, 1169312.3.379.peg, WP_002355939.1, 1169312.3.382.peg, 1169312.3.383.peg, 1169312.3.380.peg, 1169312.3.384.peg, 1169312.3.812.peg